One subsystem of m9-EX_glyc_e5.0Context_Model (extrevaro/e-merlin), a genome-scale metabolic model of Escherichia coli str. K-12 substr. MG1655: 5 reactions and 8 genes.
The model file names no subsystems; reactions are grouped by the subsystem or pathway that their identifiers have in BiGG, VMH, KEGG or MetaCyc, so a group may be only a fragment of its pathway.

reaction | equation | compartment | EC | gene rule | PMID
Isocitrate lyase | Isocitrate → Glyoxylate + Succinate | cytosol | 4.1.3.1 | aceA | -
Malate synthase | Acetyl-CoA + Glyoxylate + H2O → CoA + H+ + L-Malate | cytosol | 2.3.3.9 | glcB or aceB | -
Malic enzyme (NADP) | L-Malate + NADP+ → CO2 + NADPH + Pyruvate | cytosol | 1.1.1.40 | maeB | -
Inorganic diphosphatase | H2O + Diphosphate → H+ + 2 Phosphate | cytosol | 3.6.1.1 | ppx or umpG or ppa | -
Phosphoenolpyruvate carboxykinase | ATP C10H12N5O13P3 + Oxaloacetate → ADP C10H12N5O10P2 + CO2 + Phosphoenolpyruvate | cytosol | 4.1.1.49 | pck | -

Subsystem: Anaplerotic Reactions